One subsystem of EMBL GEMs Bacillus mycoides ATCC 6462, a genome-scale metabolic model of Bacillus mycoides ATCC 6462: 30 reactions and 13 genes.
The model file names no subsystems; reactions are grouped by the subsystem or pathway that their identifiers have in BiGG, VMH, KEGG or MetaCyc, so a group may be only a fragment of its pathway.

reaction | equation | compartment | EC | gene rule | PMID
Cadmium (+2) transport in via permease (no H+) | Cadmium [periplasm] => Cadmium [cytosol] | several | - | WP_002168426.1 | -
Chloride transport out via proton antiport (2:1) (periplasm) | H+ [cytosol] + 2 Chloride [periplasm] => 2 Chloride [cytosol] + H+ [periplasm] | several | - | - | -
Cobalt transport in via permease (no H+) | Co2+ [periplasm] => Co2+ [cytosol] | several | - | WP_002168426.1 | -
Cuprous Oxidase (Cu+1) | 4 Cu+ + 4 H+ + O2 => 4 Cu2+ + 2 H2O | periplasm | 1.16.3 | WP_016126774.1 | -
Copper transport in via permease (no H+) | Cu2+ [periplasm] => Cu2+ [cytosol] | several | - | WP_002168426.1 | -
Iron (II) transport via ABC system (periplasm) | ATP [cytosol] + H2O [cytosol] + Fe2+ [periplasm] => ADP [cytosol] + Fe2+ [cytosol] + H+ [cytosol] + Phosphate [cytosol] | several | - | obgE [WP_002015378_1] or WP_003190330.1 | -
Iron (+2) transport in via permease (no H+) | Fe2+ [periplasm] => Fe2+ [cytosol] | several | - | WP_002168426.1 | -
Enterochelin transport (secretion periplasm) | Enterochelin [periplasm] + H+ [periplasm] => H+ [cytosol] + Enterochelin [extracellular space] | several | - | - | -
Ferroxidase | 4 Fe2+ + 4 H+ + O2 => 4 Fe3+ + 2 H2O | periplasm | 1.16.3.1 | WP_016126774.1 | -
Potassium transport out via proton antiport (periplasm) | Potassium [cytosol] + H+ [periplasm] => H+ [cytosol] + Potassium [periplasm] | several | - | WP_002167896.1 | -
Magnesium (Mg+2) ABC transporter (ubtake, periplasm) | ATP [cytosol] + H2O [cytosol] + Magnesium [periplasm] => ADP [cytosol] + H+ [cytosol] + Magnesium [cytosol] + Phosphate [cytosol] | several | 3.6.3.2 | WP_002185220.1 or WP_002185814.1 or WP_003187179.1 or WP_003191282.1 | -
Manganese transport in via permease (no H+) | Mn2+ [periplasm] => Mn2+ [cytosol] | several | - | WP_002168426.1 | -
Molybdate transport via ABC system (periplasm) | ATP [cytosol] + H2O [cytosol] + Molybdate [periplasm] => ADP [cytosol] + H+ [cytosol] + Molybdate [cytosol] + Phosphate [cytosol] | several | 3.6.3.29 | EXW63_RS07440 [WP_002086828_1] and WP_002168928.1 and WP_003187851.1 and WP_033733840.1 | -
Nitrious oxide transport (diffusion) | Nitrous oxide [periplasm] <=> Nitrous oxide [cytosol] | several | - | none (spontaneous) | -
Sodium transport out via proton antiport (cytoplasm to periplasm) | Sodium [cytosol] + H+ [periplasm] => H+ [cytosol] + Sodium [periplasm] | several | - | WP_002167896.1 | -
Ammonia reversible transport (periplasm) | Ammonium [periplasm] <=> Ammonium [cytosol] | several | - | none (spontaneous) | -
O2 transport via diffusion (periplasm) | O2 [periplasm] <=> O2 [cytosol] | several | - | none (spontaneous) | -
Salmochelin s2 Fe III import | H+ [periplasm] + Salmochelin-S2-Fe-III [extracellular space] => H+ [cytosol] + Salmochelin-S2-Fe-III [periplasm] | several | - | - | -
Salmochelin s2 Fe III transport via ABC system periplasm | ATP [cytosol] + H2O [cytosol] + Salmochelin-S2-Fe-III [periplasm] => ADP [cytosol] + H+ [cytosol] + Phosphate [cytosol] + Salmochelin-S2-Fe-III [cytosol] | several | - | - | -
Salmochelin s2 Fe III reduction and offloading | Reduced riboflavin + 2 Salmochelin-S2-Fe-III => 2 Fe2+ + 2 H+ + Riboflavin + 2 Salmochelin-S2 | cytosol | - | - | -
Salmochelin s2 hydrolase | H2O + Salmochelin-S2 => Salmochelin-S1 + Salmochelin-SX | cytosol | - | - | -
Salmochelin s1 hydrolase | H2O + Salmochelin-S1 => 2,3-dihydroxybenzoylserine + Salmochelin-SX | cytosol | - | - | -
Salmochelin S4 Fe III transport via ABC system periplasm | ATP [cytosol] + H2O [cytosol] + Salmochelin-S4-Fe-III [periplasm] => ADP [cytosol] + H+ [cytosol] + Phosphate [cytosol] + Salmochelin-S4-Fe-III [cytosol] | several | - | - | -
Salmochelin S4 Fe III reduction Fe III unloading | Reduced riboflavin + 2 Salmochelin-S4-Fe-III => 2 Fe2+ + 2 H+ + Riboflavin + 2 Salmochelin-S4 | cytosol | - | - | -
Salmochelin S4 transport secretion periplasm | H+ [periplasm] + Salmochelin-S4 [periplasm] => H+ [cytosol] + Salmochelin-S4 [extracellular space] | several | - | - | -
Sulfate transport via ABC system (periplasm) | ATP [cytosol] + H2O [cytosol] + Sulfate [periplasm] => ADP [cytosol] + H+ [cytosol] + Phosphate [cytosol] + Sulfate [cytosol] | several | 3.6.3.25 | EXW63_RS07440 [WP_002086828_1] and WP_002168928.1 and WP_003187851.1 and WP_033733840.1 | -
Thiosulfate transport via ABC system (periplasm) | ATP [cytosol] + H2O [cytosol] + Thiosulfate [periplasm] => ADP [cytosol] + H+ [cytosol] + Phosphate [cytosol] + Thiosulfate [cytosol] | several | 3.6.3.25 | EXW63_RS07440 [WP_002086828_1] and WP_002168928.1 and WP_003187851.1 and WP_033733840.1 | -
Zinc transport in via permease (no H+) | Zinc [periplasm] => Zinc [cytosol] | several | - | WP_002168426.1 | -
Nickle (Ni+2) transport out via proton antiport (periplasm) | Nickel [cytosol] + H+ [periplasm] => H+ [cytosol] + Nickel [periplasm] | several | - | - | -
Nickel transport via ABC system (uptake, periplasm) | ATP [cytosol] + H2O [cytosol] + Nickel [periplasm] => ADP [cytosol] + H+ [cytosol] + Nickel [cytosol] + Phosphate [cytosol] | several | 3.6.3.24 | WP_003191282.1 | -

Genes: WP_002168426.1, WP_016126774.1, obgE, WP_003190330.1, WP_002167896.1, WP_002185220.1, WP_002185814.1, WP_003187179.1, WP_003191282.1, EXW63_RS07440, WP_002168928.1, WP_003187851.1, WP_033733840.1

Subsystem: Inorganic Ion Transport and Metabolism